One subsystem of Path2Models BMID000000141498, a genome-scale metabolic model of Stenotrophomonas maltophilia JV3: 15 reactions and 15 genes.
The model assigns no subsystems; reactions are grouped by the KEGG pathway of their KEGG reaction, so a group may be only a fragment of its pathway. Arrows are two-way because the pipeline did not curate directions.

1. ATP:L-aspartate 4-phosphotransferase, EC 2.7.2.4
   ATP + L-aspartate(1-) <-> 4-phosphonato-L-aspartic acid(2-) + ADP  (intracellular)
   Genes: BurJV3_1005 or BurJV3_1807
   KEGG R00480

2. L-Aspartate-4-semialdehyde:NADP+ oxidoreductase (phosphorylating), EC 1.2.1.11
   H(+) + 4-phosphonato-L-aspartic acid(2-) + NADPH <-> L-aspartate 4-semialdehyde + NADP(+) + phosphate  (intracellular)
   Genes: BurJV3_2880
   KEGG R02291

3. L-Homoserine:NAD+ oxidoreductase, EC 1.1.1.3
   H(+) + NADH(2-) + L-aspartate 4-semialdehyde <-> L-homoserine zwitterion + NAD(+)  (intracellular)
   Genes: BurJV3_1807 or BurJV3_3077
   KEGG R01773

4. L-homoserine:NADP+ oxidoreductase, EC 1.1.1.3
   H(+) + L-aspartate 4-semialdehyde + NADPH <-> L-homoserine zwitterion + NADP(+)  (intracellular)
   Genes: BurJV3_1807 or BurJV3_3077
   KEGG R01775

5. 2,3,4,5-Tetrahydrodipicolinate:NADP+ oxidoreductase, EC 1.3.1.26
   H(+) + NADPH + (S)-2,3-dihydrodipicolinate <-> (S)-2,3,4,5-tetrahydrodipicolinate(2-) + NADP(+)  (intracellular)
   Genes: BurJV3_1869
   KEGG R04199

6. 2,3,4,5-Tetrahydrodipicolinate:NAD+ oxidoreductase, EC 1.3.1.26
   H(+) + NADH(2-) + (S)-2,3-dihydrodipicolinate <-> (S)-2,3,4,5-tetrahydrodipicolinate(2-) + NAD(+)  (intracellular)
   Genes: BurJV3_1869
   KEGG R04198

7. Succinyl-CoA:2,3,4,5-tetrahydropyridine-2,6-dicarboxylate N-succinyltransferase, EC 2.3.1.117
   H2O + (S)-2,3,4,5-tetrahydrodipicolinate(2-) + succinyl-CoA(5-) <-> CoA + L-2-succinylamino-6-oxoheptanedioate(3-)  (intracellular)
   Genes: BurJV3_1265
   KEGG R04365

8. N-Succinyl-L-2,6-diaminoheptanedioate:2-oxoglutarate amino-transferase, EC 2.6.1.17
   L-2-succinylamino-6-oxoheptanedioate(3-) + L-glutamate <-> N-(3-carboxylatopropionyl)-LL-2,6-diaminopimelate(2-) + 2-oxoglutarate  (intracellular)
   Genes: BurJV3_3322
   KEGG R04475

9. N-Succinyl-LL-2,6-diaminoheptanedioate amidohydrolase, EC 3.5.1.18
   succinate(2-) + (2S,6S)-2,6-diaminopimelic acid dizwitterion <-> N-(3-carboxylatopropionyl)-LL-2,6-diaminopimelate(2-) + H2O  (intracellular)
   Genes: BurJV3_1268
   KEGG R02734

10. L-aspartate-4-semialdehyde hydro-lyase [adding pyruvate and cyclizing; (2S,4S)-4-hydroxy-2,3,4,5-tetrahydrodipicolinate-forming], EC 4.3.3.-, 4.3.3.7
   pyruvate + L-aspartate 4-semialdehyde <-> H(+) + H2O + (4S)-4-hydroxy-2,3,4,5-tetrahydro-(2S)-dipicolinate  (intracellular)
   Genes: BurJV3_1559 or BurJV3_1785
   KEGG R10147

11. UDP-N-acetylmuramoyl-L-alanyl-D-glutamyl-meso-2,6-diaminoheptanedioate:D-alanyl-D-alanine ligase(ADP-forming), EC 6.3.2.10, 6.3.2.15
   H(+) + UDP-N-acetylmuramoyl-L-alanyl-D-glutamyl-6-carboxy-L-lysyl-D-alanyl-D-alanine + ADP + phosphate <-> UDP-N-acetylmuramoyl-L-alanyl-D-gamma-glutamyl-meso-2,6-diaminoheptanedioate(4-) + ATP + D-alanyl-D-alanine  (intracellular)
   Genes: BurJV3_0617
   KEGG R04617

12. UDP-N-acetylmuramoyl-L-alanyl-D-glutamate:(L)-meso-2,6-diaminoheptanedioate gamma-ligase (ADP-forming), EC 6.3.2.13
   H(+) + UDP-N-acetylmuramoyl-L-alanyl-D-gamma-glutamyl-meso-2,6-diaminoheptanedioate(4-) + ADP + phosphate <-> ATP + meso-2,6-diaminopimelic acid dizwitterion + UDP-N-acetylmuramoyl-L-alanyl-D-glutamate(4-)  (intracellular)
   Genes: BurJV3_0616
   KEGG R02788

13. LL-2,6-Diaminoheptanedioate 2-epimerase, EC 5.1.1.7
   (2S,6S)-2,6-diaminopimelic acid dizwitterion <-> meso-2,6-diaminopimelic acid dizwitterion  (intracellular)
   Genes: BurJV3_3517
   KEGG R02735

14. meso-2,6-diaminoheptanedioate carboxy-lyase (L-lysine-forming), EC 4.1.1.20
   H(+) + meso-2,6-diaminopimelic acid dizwitterion <-> CO(2) + L-lysinium(1+)  (intracellular)
   Genes: BurJV3_1005
   KEGG R00451

15. 2-Hydroxybutane-1,2,4-tricarboxylate hydro-lyase, EC 4.2.1.114, 4.2.1.36, 4.2.1.79
   H2O + but-1-ene-1,2,4-tricarboxylate <-> (2R)-homocitrate  (intracellular)
   Genes: BurJV3_1895 or BurJV3_3056
   KEGG R03444

Subsystem: Lysine biosynthesis